A KEGG organism pathway
Organism: Chitinophaga sp. XS-30 (Prokaryotes > Bacteria > Bacteroidota > Chitinophaga)
The steps and any description are KEGG's general ones. This genome's genes are matched to them by orthology.

## Genes
* nth (FW415_07130): endonuclease III [K10773; EC 3.2.2.-, 4.2.99.18]
* FW415_13215: uracil-DNA glycosylase [K03648; EC 3.2.2.27]
* mutY (FW415_05135): A/G-specific adenine glycosylase [K03575; EC 3.2.2.31]
* FW415_07230: DNA-3-methyladenine glycosylase [K03652; EC 3.2.2.21]
* FW415_10690: endonuclease [K05522; EC 3.2.2.-, 4.2.99.18]
* FW415_04735: DNA-3-methyladenine glycosylase 2 family protein [K01247; EC 3.2.2.21]
* FW415_15920: DNA-3-methyladenine glycosylase 2 family protein [K01247; EC 3.2.2.21]
* FW415_09770: DNA-3-methyladenine glycosylase I [K01246; EC 3.2.2.20]
* xth (FW415_04910): exodeoxyribonuclease III [K01142; EC 3.1.11.2]
* polA (FW415_04475): DNA polymerase I [K02335; EC 2.7.7.7]
* recJ (FW415_24035): single-stranded-DNA-specific exonuclease RecJ [K07462; EC 3.1.-.-]
* ligA (FW415_02430): NAD-dependent DNA ligase LigA [K01972; EC 6.5.1.2]

Name of this pathway: Base excision repair - Chitinophaga sp. XS-30
KEGG pathway chit03410
Class: Genetic Information Processing > Replication and repair

Base excision repair (BER) is the predominant DNA damage repair pathway for the processing of small base lesions, derived from oxidation and alkylation damages. BER is normally defined as DNA repair initiated by lesion-specific DNA glycosylases and completed by either of the two sub-pathways: short-patch BER where only one nucleotide is replaced and long-patch BER where 2-13 nucleotides are replaced. Each sub-pathway of BER relies on the formation of protein complexes that assemble at the site of the DNA lesion and facilitate repair in a coordinated fashion. This process of complex formation appears to provide an increase in specificity and efficiency to the BER pathway, thereby facilitating the maintenance of genome integrity by preventing the accumulation of highly toxic repair intermediates.
